Path2Models BMID000000140981: Pyrimidine metabolism
Organism: Nautilia profundicola (strain ATCC BAA-1463 / DSM 18972 / AmH)
53 reactions and 54 genes.
The model assigns no subsystems; reactions are grouped by the KEGG pathway of their KEGG reaction, so a group may be only a fragment of its pathway. Arrows are two-way because the pipeline did not curate directions.

reaction | equation | compartment | EC | gene rule | PMID
ATP:UMP phosphotransferase | UDP + ADP <=> ATP + UMP(2-) | intracellular | 2.7.4.14, 2.7.4.22, 2.7.4.25, 2.7.4.4 | NAMH_0514 or MetaCyc_GH7N_512_MONOMER | -
Uridine 5'-monophosphate phosphohydrolase | H2O + UMP(2-) <=> uridine + phosphate | intracellular | 3.1.3.1, 3.1.3.2, 3.1.3.25, 3.1.3.31, 3.1.3.5, 3.1.4.16 | NAMH_0878 | -
GTP:uridine 5'-phosphotransferase | H(+) + uridine + GTP <=> H(+) + GDP(2-) + UMP(2-) | intracellular | 2.7.1.48 | - | -
GTP:cytidine 5'-phosphotransferase | H(+) + cytidine + GTP <=> H(+) + GDP(2-) + CMP | intracellular | 2.7.1.-, 2.7.1.48 | - | -
orotidine-5'-phosphate carboxy-lyase (UMP-forming) | H(+) + orotidine 5'-phosphate(3-) <=> CO(2) + UMP(2-) | intracellular | 4.1.1.23 | NAMH_0054 or MetaCyc_GH7N_54_MONOMER | -
Uridine triphosphate pyrophosphohydrolase | H(+) + diphosphate(3-) + UMP(2-) <=> UTP (3-) + H2O | intracellular | 3.1.3.31, 3.1.4.1, 3.6.1.19, 3.6.1.23, 3.6.1.8, 3.6.1.9 | NAMH_1434 | -
UTP:RNA uridylyltransferase | diphosphate(3-) + A 3'-phosphopolynucleotide <=> UTP (3-) + A 3'-phosphopolynucleotide | intracellular | 2.7.7.48, 2.7.7.52, 2.7.7.6 | NAMH_0180 or NAMH_0181 or NAMH_0513 or NAMH_1695 | -
polyribonucleotide:phosphate uridylyltransferase | UDP + A 3'-phosphopolynucleotide <=> A 3'-phosphopolynucleotide + phosphate | intracellular | 2.7.7.8 | NAMH_0858 | -
CTP:RNA cytidylyltransferase (DNA-directed) | A 3'-phosphopolynucleotide + CTP(3-) <=> diphosphate(3-) + A 3'-phosphopolynucleotide | intracellular | 2.7.7.48, 2.7.7.6 | NAMH_0180 or NAMH_0181 or NAMH_0513 or NAMH_1695 | -
polyribonucleotide:phosphate cytidylyltransferase | CDP + A 3'-phosphopolynucleotide <=> A 3'-phosphopolynucleotide + phosphate | intracellular | 2.7.7.8 | NAMH_0858 | -
Orotidine-5'-phosphate:diphosphate phospho-alpha-D-ribosyl-transferase | orotate + 5-phosphoribosyl diphosphate <=> diphosphate(3-) + orotidine 5'-phosphate(3-) | intracellular | 2.4.2.10 | NAMH_0067 or MetaCyc_GH7N_67_MONOMER | -
Deoxycytidine triphosphate:DNA deoxynucleotidyltransferase (DNA-directed) | diphosphate(3-) + DNA <=> dCTP(3-) + DNA | intracellular | 2.7.7.7 | NAMH_0002 or NAMH_0372 or NAMH_1017 or NAMH_1212 or NAMH_1256 or NAMH_1278 or NAMH_1334 or NAMH_1489 | -
2'-Deoxyuridine 5'-triphosphate:oxydized-thioredoxin 2'-oxidoreductase | thioredoxin + CTP(3-) <=> thioredoxin disulfide + H2O + dCTP(3-) | intracellular | 1.17.4.2 | NAMH_1785 | -
ATP:dCDP phosphotransferase | H(+) + ATP + dCDP <=> dCTP(3-) + ADP | intracellular | 2.7.4.6 | NAMH_0427 or MetaCyc_GH7N_425_MONOMER | -
dCTP aminohydrolase | H(+) + H2O + dCTP(3-) <=> NH4(+) + dUTP(3-) | intracellular | 3.5.4.13, 3.5.4.14 | NAMH_0055 or MetaCyc_GH7N_55_MONOMER | -
2'-Deoxyuridine 5'-triphosphate:oxydized-thioredoxin 2'-oxidoreductase | thioredoxin disulfide + H2O + dUTP(3-) <=> UTP (3-) + thioredoxin | intracellular | 1.17.4.2 | NAMH_1785 | -
2'-Deoxyuridine 5'-diphosphate:oxidized-thioredoxin 2'-oxidoreductase | thioredoxin + UDP <=> thioredoxin disulfide + H2O + dUDP | intracellular | 1.17.4.1 | NAMH_0403 or NAMH_0404 or MetaCyc_GH7N_401_MONOMER or MetaCyc_GH7N_402_MONOMER | -
ATP:dUDP phosphotransferase | H(+) + ATP + dUDP <=> dUTP(3-) + ADP | intracellular | 2.7.4.6 | NAMH_0427 or MetaCyc_GH7N_425_MONOMER | -
dUTP nucleotidohydrolase | H2O + dUTP(3-) <=> H(+) + diphosphate(3-) + dUMP | intracellular | 3.6.1.19, 3.6.1.23 | NAMH_0358 or NAMH_1434 or MetaCyc_GH7N_356_MONOMER | -
ATP:dUMP phosphotransferase | dUDP + ADP <=> dUMP + ATP | intracellular | 2.7.4.14, 2.7.4.22, 2.7.4.25, 2.7.4.4, 2.7.4.9, 2.7.4.- | NAMH_0826 | -
5,10-Methylenetetrahydrofolate:dUMP C-methyltransferase | (6R)-5,10-methylenetetrahydrofolate + dUMP <=> dTMP + dihydrofolate(2-) | intracellular | 2.1.1.45 | MetaCyc_GH7N_18_MONOMER or MetaCyc_GH7N_336_MONOMER | -
ATP:dTMP phosphotransferase | dTDP + ADP <=> dTMP + ATP | intracellular | 2.7.4.12, 2.7.4.9 | NAMH_0826 or MetaCyc_GH7N_445_MONOMER or MetaCyc_GH7N_822_MONOMER | -
Thymidylate 5'-phosphohydrolase | H2O + dTMP <=> thymidine + phosphate | intracellular | 3.1.3.35, 3.1.3.5 | NAMH_0878 | -
ATP:thymidine 5'-phosphotransferase | H(+) + dTMP + ADP <=> ATP + thymidine | intracellular | 2.7.1.21 | - | -
thymidine:phosphate deoxy-alpha-D-ribosyltransferase | thymidine + phosphate <=> thymine + 2-deoxy-alpha-D-ribose 1-phosphate(2-) | intracellular | 2.4.2.2, 2.4.2.4 | - | -
deoxythymidine triphosphate:DNA deoxynucleotidyltransferase (DNA-directed) | diphosphate(3-) + DNA <=> dTTP(3-) + DNA | intracellular | 2.7.7.7 | NAMH_0002 or NAMH_0372 or NAMH_1017 or NAMH_1212 or NAMH_1256 or NAMH_1278 or NAMH_1334 or NAMH_1489 | -
ATP:dTDP phosphotransferase | H(+) + dTDP + ATP <=> dTTP(3-) + ADP | intracellular | 2.7.4.6 | NAMH_0427 or MetaCyc_GH7N_425_MONOMER | -
UMP:diphosphate phospho-alpha-D-ribosyltransferase | uracil + 5-phosphoribosyl diphosphate <=> diphosphate(3-) + UMP(2-) | intracellular | 2.4.2.9 | - | -
UDP phosphohydrolase | UDP + H2O <=> H(+) + UMP(2-) + phosphate | intracellular | 3.1.3.31, 3.6.1.15, 3.6.1.22, 3.6.1.42, 3.6.1.5, 3.6.1.6, 3.6.1.9, 3.6.4.9 | - | -
ATP:uridine 5'-phosphotransferase | H(+) + ADP + UMP(2-) <=> uridine + ATP | intracellular | 2.7.1.48 | - | -
Uridine:phosphate alpha-D-ribosyltransferase | uridine + phosphate <=> uracil + alpha-D-ribose 1-phosphate(2-) | intracellular | 2.4.2.2, 2.4.2.3 | - | -
Cytosine aminohydrolase | H(+) + H2O + cytosine <=> NH4(+) + uracil | intracellular | 3.5.4.1 | - | -
CTP aminohydrolase | H(+) + H2O + CTP(3-) <=> UTP (3-) + NH4(+) | intracellular | 3.5.4.13 | NAMH_0055 | -
UTP:ammonia ligase (ADP-forming) | 2 H(+) + CTP(3-) + ADP + phosphate <=> UTP (3-) + NH4(+) + ATP | intracellular | 6.3.4.2 | NAMH_0253 | -
Cytidine aminohydrolase | H(+) + H2O + cytidine <=> NH4(+) + uridine | intracellular | 3.5.4.5 | - | -
ATP:UDP phosphotransferase | H(+) + UDP + ATP <=> UTP (3-) + ADP | intracellular | 2.7.4.6 | NAMH_0427 or MetaCyc_GH7N_425_MONOMER | -
UTP:L-glutamine amido-ligase (ADP-forming) | 2 H(+) + CTP(3-) + ADP + L-glutamate + phosphate <=> UTP (3-) + H2O + ATP + L-glutamine zwitterion | intracellular | 6.3.4.2 | NAMH_0253 or MetaCyc_GH7N_251_MONOMER | -
hydrogen-carbonate:L-glutamine amido-ligase (ADP-forming, carbamate-phosphorylating) | H2O + 2 ATP + L-glutamine zwitterion + bicarbonate <=> 2 H(+) + carbamoyl phosphate(2-) + 2 ADP + L-glutamate + phosphate | intracellular | 6.3.5.5 | NAMH_0151 or NAMH_0156 or NAMH_0703 or MetaCyc_GH7N_151_MONOMER or MetaCyc_GH7N_156_MONOMER | -
carbamoyl-phosphate:L-aspartate carbamoyltransferase | H(+) + N-carbamoyl-L-aspartate(2-) + phosphate <=> carbamoyl phosphate(2-) + L-aspartate(1-) | intracellular | 2.1.3.2 | NAMH_0504 or MetaCyc_GH7N_502_MONOMER | -
UTP phosphohydrolase | H(+) + H(+) + UDP + phosphate <=> UTP (3-) + H2O | intracellular | 3.1.3.31, 3.1.3.8, 3.6.1.15, 3.6.1.28, 3.6.1.3, 3.6.1.39, 3.6.1.5, 3.6.1.6, 3.6.1.9, 3.6.3.44, 3.6.4.1, 3.6.4.12, 3.6.4.13, 3.6.4.2, 3.6.4.8, 3.6.4.9 | - | -
NADPH:oxidized-thioredoxin oxidoreductase | H(+) + thioredoxin disulfide + NADPH <=> thioredoxin + NADP(+) | intracellular | 1.6.4.5, 1.8.1.9 | NAMH_0806 or NAMH_1523 or MetaCyc_GH7N_1518_MONOMER | -
2'-Deoxycytidine diphosphate:oxidized-thioredoxin 2'-oxidoreductase | thioredoxin + CDP <=> thioredoxin disulfide + H2O + dCDP | intracellular | 1.17.4.1 | NAMH_0403 or NAMH_0404 | -
(S)-dihydroorotate:fumarate oxidoreductase | orotate + succinate(2-) <=> (S)-dihydroorotate + fumarate(2-) | intracellular | 1.3.98.1 | NAMH_0953 | -
(S)-dihydroorotate amidohydrolase | H2O + (S)-dihydroorotate <=> H(+) + N-carbamoyl-L-aspartate(2-) | intracellular | 3.5.2.3 | NAMH_0849 or NAMH_1786 or MetaCyc_GH7N_845_MONOMER or MetaCyc_GH7N_1776_MONOMER | -
(S)-dihydroorotate:quinone oxidoreductase | orotate + a quinol <=> a quinone + (S)-dihydroorotate | intracellular | 1.3.5.2 | NAMH_0953 | -
(S)-dihydroorotate:NAD+ oxidoreductase | H(+) + NADH(2-) + orotate <=> (S)-dihydroorotate + NAD(+) | intracellular | 1.3.1.14, 1.3.3.2, 1.3.99.11 | NAMH_0953 | -
Cytidine-5'-monophosphate phosphohydrolase | H2O + CMP <=> cytidine + phosphate | intracellular | 3.1.3.1, 3.1.3.2, 3.1.3.5 | NAMH_0878 | -
ATP:cytidine 5'-phosphotransferase | H(+) + CMP + ADP <=> ATP + cytidine | intracellular | 2.7.1.-, 2.7.1.48, 2.7.1.76 | - | -
2'-Deoxycytidine 5'-monophosphate phosphohydrolase | H2O + dCMP(2-) <=> 2'-deoxycytidine + phosphate | intracellular | 3.1.3.-, 3.1.3.5 | NAMH_0878 | -
ATP:CDP phosphotransferase | H(+) + CDP + ATP <=> CTP(3-) + ADP | intracellular | 2.7.4.3, 2.7.4.6 | NAMH_0427 or MetaCyc_GH7N_425_MONOMER | -
CTP phosphohydrolase | H2O + CTP(3-) <=> H(+) + CDP + phosphate | intracellular | 3.1.3.2, 3.1.3.8, 3.1.4.16, 3.1.4.37, 3.6.1.15, 3.6.1.28, 3.6.1.3, 3.6.1.5, 3.6.1.6, 3.6.1.9, 3.6.3.44, 3.6.4.1, 3.6.4.12, 3.6.4.13, 3.6.4.2, 3.6.4.8, 3.6.4.9 | - | -
CDP phosphohydrolase | H2O + CDP <=> H(+) + CMP + phosphate | intracellular | 3.1.3.2, 3.1.3.31, 3.1.4.16, 3.1.4.37, 3.6.1.15, 3.6.1.5, 3.6.1.6, 3.6.1.9, 3.6.4.9 | - | -
ATP:CMP phosphotransferase | CDP + ADP <=> ATP + CMP | intracellular | 2.7.4.14, 2.7.4.25, 2.7.4.3 | - | -